Pathway: Mycolic acid biosynthesis - Chryseobacterium sp. PCH239
KEGG pathway chrh00074
Organism: Chryseobacterium sp. PCH239 (Prokaryotes > Bacteria > Bacteroidota > Chryseobacterium)
Derived from the reference map by orthology, which does not show that the pathway is active here.
Class: Metabolism > Lipid metabolism

[Reactions]
Malonyl-CoA + Acyl-carrier protein => Malonyl-[acyl-carrier protein]. Malonyl-CoA + Acyl-carrier protein <=> CoA + Malonyl-[acyl-carrier protein] (R01626, EC 2.3.1.39). Catalysed by [acyl-carrier-protein] S-malonyltransferase: fabD (KBP46_13105).

[Other genes on the map]
KBP46_13280: hypothetical protein [K02078]
KBP46_16825: acyl carrier protein [K02078]
KBP46_16900: acyl carrier protein [K02078]
KBP46_17880: acyl carrier protein [K02078]
KBP46_22145: acyl carrier protein [K02078]
KBP46_05055: acyl-ACP desaturase [K03921; EC 1.14.19.2, 1.14.19.11, 1.14.19.26]
